One subsystem of bin_148 (David-Lee86/min-com-choc), a genome-scale metabolic model of an organism or community that the file does not name: 5 reactions and 1 gene.

1. RXN-17880
   a [protein]-L-cysteine + nitric oxide + dioxygen -> a [protein] 3-nitrosothio-L-alanine + superoxide + H+  (cytosol)

2. RXN-17887
   a [protein] 3-nitrosothio-L-alanine + glutathione <-> a [protein]-L-cysteine + S-nitrosoglutathione  (cytosol)

3. RXN-17884
   S-nitrosoglutathione + NADH + H+ -> S-(hydroxysulfenamide)glutathione + NAD+  (cytosol)
   Genes: bin_148_contig4_206811_207926_+

4. RXN-17886
   S-(hydroxysulfenamide)glutathione + glutathione -> glutathione disulfide + hydroxylamine  (cytosol)

5. Ammonia:(acceptor) oxidoreductase
   2 H+ + hydroxylamine + NADH -> ammonium + H2O + NAD+  (cytosol)

Subsystem: protein S-nitrosylation and denitrosylation